Pentose and glucuronate interconversions in Escherichia coli KTE97
Subsystem of AGORA2 Escherichia coli KTE97, a genome-scale metabolic model of Escherichia coli KTE97, version 2.01. It holds 30 reactions and 58 genes.

1. 2-dehydro-3-deoxy-D-pentonate aldolase
   2-Dehydro-3-deoxy-L-pentonate <=> glycolaldehyde + Pyruvate  (cytosol)
   Genes: WP_001198717.1 or WP_001116472.1

2. 2-Dehydro-3-deoxy-D-fuconate glycolaldehyde
   2-Dehydro-3-deoxy-D-fuconate <=> (R)-lactaldehyde + Pyruvate  (cytosol)
   Genes: WP_001116472.1 or WP_001198717.1

3. lacaldehyde reductase (R-propane-1,2-diol forming), EC 1.1.1.77
   H+ + (R)-lactaldehyde + NADH <=> (R)-propane-1,2-diol + NAD+  (cytosol)
   Genes: WI1_RS09450 or WP_001350150.1

4. arabinose-5-phosphate isomerase, EC 5.3.1.13
   D-ribulose 5-phosphate(2-) <=> D-Arabinose 5-phosphate  (cytosol)
   Genes: (WI1_RS08590 or WI1_RS09265 or WI1_RS07220) or WI1_RS09115

5. ATP:D-arabinose 5-phosphotransferase
   D-Arabinose + ATP <=> ADP + D-Arabinose 5-phosphate + H+  (cytosol)
   Genes: WI1_RS04625 or WP_001533757.1 or WI1_RS03885

6. altronate hydrolase, EC 4.2.1.7
   D-Altronate => 2-Dehydro-3-deoxy-D-gluconate + H2O  (cytosol)
   Genes: WP_001199372.1 or WI1_RS07800

7. 2-dehydro-3-deoxygluconokinase, EC 2.7.1.178, 2.7.1.45
   2-Dehydro-3-deoxy-D-gluconate + ATP => 2-Dehydro-3-deoxy-D-gluconate 6-phosphate + ADP + H+  (cytosol)
   Genes: WI1_RS05560

8. 2-deoxy-D-gluconate 3-dehydrogenase
   2-Dehydro-3-deoxy-D-gluconate + NAD+ <=> 2,5-Diketo-3-deoxy-D-gluconate + H+ + NADH  (cytosol)
   Genes: WI1_RS00190 or WI1_RS09120 or WP_000602503.1

9. L-arabinose isomerase, EC 5.3.1.4
   L-arabinose <=> L-Ribulose  (cytosol)
   Genes: (WI1_RS22330 or WP_000151731.1) or (WI1_RS12730 or WP_001170643.1 or WI1_RS15220)

10. 2-deoxy-D-gluconate 3-dehydrogenase
   2-Deoxy-D-gluconate + NAD+ <=> 3-Dehydro-2-deoxy-D-gluconate + H+ + NADH  (cytosol)
   Genes: WI1_RS00190 or WI1_RS09120 or WP_000602503.1

11. D ribose aldose ketose isomerase
   D-ribose <=> D-ribulose  (cytosol)
   Genes: WI1_RS16715

12. L-Galactono-1,4-lactone:oxygen 3-oxidoreductase
   L-Galactono-1,4-lactone + O2 <=> L-ascorbate + Hydrogen peroxide + H+  (cytosol)
   Genes: WP_000853958.1

13. D-Gluconate:NAD+ 5-oxidoreductase
   D-gluconate + NAD+ <=> 5-Dehydro-D-gluconate + H+ + NADH  (cytosol)
   Genes: WP_000998695.1 or WP_000345753.1

14. D-Galactono-1,4-lactone hydroxyacylhydrolase
   gamma-D-Galactonolactone + H2O <=> D-Galactonate + H+  (cytosol)
   Genes: WP_000635528.1

15. ATP:D-galacturonate 1-phosphotransferase
   ATP + D-Galacturonate <=> ADP + D-Galacturonate 1-phosphate  (cytosol)
   Genes: WP_001295424.1

16. glucuronate isomerase (D-glucuronate), EC 5.3.1.12
   D-glucuronate <=> D-Fructuronate  (cytosol)
   Genes: (WP_000187442.1 or WI1_RS07795) or WP_001533460.1

17. Mannonate oxidoreductase, EC 1.1.1.57
   D-Mannonate + NAD+ <=> D-Fructuronate + H+ + NADH  (cytosol)
   Genes: (WP_000208180.1 or WI1_RS01150 or WP_001305177.1 or WI1_RS08235) or WP_001305101.1

18. glucuronate isomerase (D-galacturonate), EC 5.3.1.12
   D-Galacturonate <=> D-Tagaturonate  (cytosol)
   Genes: (WI1_RS07795 or WP_000187442.1) or WP_001533460.1

19. tagaturonate reductase, EC 1.1.1.58
   D-Altronate + NAD+ <=> H+ + NADH + D-Tagaturonate  (cytosol)
   Genes: WI1_RS15745 or WP_000854660.1

20. 3-keto-L-gulonate 6-phosphate decarboxylase, EC 4.1.1.85
   3-keto-L-gulonate-6-phosphate + H+ => CO2 + L-Xylulose 5-phosphate  (cytosol)
   Genes: WI1_RS01730

21. L-ribulose-5-phosphate 3-epimerase, EC 5.1.3.22, 5.-.-.-
   L-Ribulose 5-phosphate <=> L-Xylulose 5-phosphate  (cytosol)
   Genes: 1169370.3.3349_38.peg or 1169370.3.4318_37.peg

22. D-mannonate hydrolyase, EC 4.2.1.8
   D-Mannonate => 2-Dehydro-3-deoxy-D-gluconate + H2O  (cytosol)
   Genes: WP_000438591.1 or WI1_RS01155

23. ATP:D-ribulose-5-phosphate 1-phosphotransferase, EC 2.7.1.19
   ATP + D-ribulose 5-phosphate(2-) <=> ADP + H+ + D-Ribulose 1,5-bisphosphate  (cytosol)
   Genes: WP_001274684.1 or (WI1_RS00815 or WI1_RS02530)

24. L-ribulose-phosphate 4-epimerase, EC 5.1.3.4
   L-Ribulose 5-phosphate <=> D-xylulose 5-phosphate(2-)  (cytosol)
   Genes: WI1_RS00455 or WP_000888695.1 or WP_000893156.1

25. Rhamnulokinase, EC 2.7.1.5
   ATP + L-xylulose <=> ADP + H+ + L-Xylulose 1-phosphate  (cytosol)
   Genes: WP_000144110.1 or WI1_RS03545

26. UDP-glucose 4,6-hydro-lyase (UDP-4-dehydro-6-deoxy-D-glucose-forming)
   UDPglucose <=> H2O + UDP-4-dehydro-6-deoxy-D-glucose  (cytosol)
   Genes: WP_000438591.1 or WI1_RS01155

27. UDPglucoseNAD+ oxidoreductase, EC 1.1.1.22
   H2O + 2 NAD+ + UDPglucose <=> 3 H+ + 2 NADH + UDP-D-glucuronate  (cytosol)
   Genes: WP_000704798.1 or WI1_RS12820

28. xylose isomerase, EC 5.3.1.5
   aldehydo-D-xylose <=> D-xylulose  (cytosol)
   Genes: (WI1_RS05365 or WP_001149592.1) or (WI1_RS02690 or WP_001532827.1)

29. 3-Dehydro-L-gulonate:NAD+ 2-oxidoreductase, EC 1.1.1.130
   3-dehydro-L-gulonate + NADP+ <=> (4R,5S)-4,5,6-trihydroxy-2,3-dioxohexanoate + H+ + NADPH  (cytosol)
   Genes: WI1_RS05315 or WI1_RS05315

30. 2,3 dioxo-L-gulonate reductase, EC 1.1.1.-
   (4R,5S)-4,5,6-trihydroxy-2,3-dioxohexanoate + H+ + NADH => 3-dehydro-L-gulonate + NAD+  (cytosol)
   Genes: WI1_RS05315 or WI1_RS05315